Salinibacter ruber DSM 13855 SEED model (ModelSEED/ProjectNotebooks): Pyruvate metabolism I: anaplerotic reactions, PEP
Organism: Salinibacter ruber DSM 13855
6 reactions and 7 genes.

1. (S)-Malate:NADP+ oxidoreductase(oxaloacetate-decarboxylating) (rxn00161), EC 1.1.1.38
   NADP + L-Malate → NADPH + CO2 + Pyruvate  (cytosol)
   Genes: peg.1690

2. ATP:pyruvate O2-phosphotransferase (rxn00148), EC 2.7.1.40
   ATP + Pyruvate ⇌ ADP + Phosphoenolpyruvate  (cytosol)
   Genes: peg.961

3. Pyruvate:carbon-dioxide ligase (ADP-forming) (rxn00250), EC 6.4.1.1
   ATP + Pyruvate + H2CO3 ⇌ ADP + Phosphate + Oxaloacetate + H+  (cytosol)
   Genes: peg.430

4. Oxaloacetate carboxy-lyase (rxn00162), EC 4.1.1.3
   Oxaloacetate + H+ → CO2 + Pyruvate  (cytosol)
   Genes: peg.766

5. ATP:pyruvate,water phosphotransferase (rxn00147), EC 2.7.9.2
   H2O + ATP + Pyruvate → Phosphate + AMP + Phosphoenolpyruvate + H+  (cytosol)
   Genes: peg.1059

6. ATP:oxaloacetate carboxy-lyase (transphosphorylating) (rxn00247), EC 4.1.1.49
   ATP + Oxaloacetate + H+ → ADP + CO2 + Phosphoenolpyruvate  (cytosol)
   Genes: (peg.1734) or (peg.2245)